One subsystem of bin_15_operams (gzampieri/coco_paper), a genome-scale metabolic model of an organism or community that the file does not name: 3 reactions and 2 genes.
The model file names no subsystems; reactions are grouped by the subsystem or pathway that their identifiers have in BiGG, VMH, KEGG or MetaCyc, so a group may be only a fragment of its pathway.

1. HPA permease
   H+ [periplasm] + 3 Hydroxyphenylacetic acid [periplasm] → H+ [cytosol] + 3 Hydroxyphenylacetic acid [cytosol]
   Genes: bin_15_operams__2_113

2. HPA monooxygenase, EC 1.14.14.9
   H+ + NADH + O2 + 3 Hydroxyphenylacetic acid → H2O + NAD+ + 3-4-Dihydroxyphenylacetate  (cytosol)

3. Phenylacetic acid transport via outer membrane porin
   Phenylacetic acid [extracellular space] ⇌ Phenylacetic acid [periplasm]
   Genes: bin_15_operams__2_101

Genes: bin_15_operams__2_113, bin_15_operams__2_101

Subsystem: Aromatic Acid Breakdown